One subsystem of Published model iNJ661, a genome-scale metabolic model of Mycobacterium tuberculosis H37Rv: 3 reactions and 2 genes.
The model file names no subsystems; reactions are grouped by the subsystem or pathway that their identifiers have in BiGG, VMH, KEGG or MetaCyc, so a group may be only a fragment of its pathway.

reaction | equation | compartment | EC | gene rule | PMID
myo-Inositol-1-phosphate synthase | D-Glucose 6-phosphate => 1D-myo-Inositol 1-phosphate | cytosol | 5.5.1.4 | ino1 | -
myo-inositol 3-phosphatase | H2O + 1D-myo-Inositol 3-phosphate => myo-Inositol + Phosphate | cytosol | 3.1.3.25 | impA | -
myo-inositol 4-phosphatase | H2O + 1D-myo-Inositol 4-phosphate => myo-Inositol + Phosphate | cytosol | 3.1.3.25 | impA | -

Subsystem: Inositol phosphate metabolism